One subsystem of Path2Models BMID000000142760, a genome-scale metabolic model of Mycobacterium massiliense str. GO 06: 19 reactions and 19 genes.
The model assigns no subsystems; reactions are grouped by the KEGG pathway of their KEGG reaction, so a group may be only a fragment of its pathway. Arrows are two-way because the pipeline did not curate directions.

1. L-serine hydro-lyase (adding homocysteine; L-cystathionine-forming), EC 4.2.1.22
   H2O + L-cystathionine dizwitterion <-> homocysteine zwitterion + L-serine  (intracellular)
   Genes: MYCMA_0636

2. O4-succinyl-L-homoserine:hydrogen sulfide S-(3-amino-3-carboxypropyl)transferase, EC 2.5.1.-, 2.5.1.48, 4.2.99.9
   O-succinyl-L-homoserinate(1-) + hydrogen sulfide <-> homocysteine zwitterion + succinate(2-)  (intracellular)
   Genes: MYCMA_2362

3. 5-Methyltetrahydrofolate:L-homocysteine S-methyltransferase, EC 2.1.1.13, 2.1.1.14
   L-methionine zwitterion + (6S)-5,6,7,8-tetrahydrofolate <-> homocysteine zwitterion + 5-methyltetrahydrofolate(2-)  (intracellular)
   Genes: MYCMA_1116 or MYCMA_2553

4. 5-Methyltetrahydropteroyltri-L-glutamate:L-homocysteine S-methyltransferase, EC 2.1.1.14
   homocysteine zwitterion + 5-methyltetrahydropteroyltri-L-glutamate(4-) <-> tetrahydropteroyltri-L-glutamate(4-) + L-methionine zwitterion  (intracellular)
   Genes: MYCMA_2553 or MYCMA_1116

5. ATP:L-methionine S-adenosyltransferase, EC 2.5.1.6
   H2O + ATP + L-methionine zwitterion <-> diphosphate(3-) + S-adenosyl-L-methionine + phosphate  (intracellular)
   Genes: MYCMA_1551

6. S-Adenosyl-L-methionine:L-homocysteine S-methyltransferase, EC 2.1.1.-, 2.1.1.10
   H(+) + S-adenosyl-L-homocysteine + L-methionine zwitterion <-> homocysteine zwitterion + S-adenosyl-L-methionine  (intracellular)
   Genes: MYCMA_1116 or MYCMA_2553

7. S-Adenosyl-L-homocysteine hydrolase, EC 3.3.1.1
   S-adenosyl-L-homocysteine + H2O <-> homocysteine zwitterion + adenosine  (intracellular)
   Genes: MYCMA_1973

8. O-acetyl-L-homoserine:hydrogen sulfide S-(3-amino-3-carboxypropyl)transferase, EC 2.5.1.49, 4.2.99.10, 4.2.99.8
   O-acetyl-L-homoserine zwitterion + hydrogen sulfide <-> homocysteine zwitterion + acetate  (intracellular)
   Genes: MYCMA_2027

9. O3-acetyl-L-serine:hydrogen-sulfide 2-amino-2-carboxyethyltransferase, EC 2.5.1.47, 2.5.1.49, 2.5.1.65, 4.2.99.8
   acetate + L-cysteine zwitterion <-> O-acetyl-L-serine zwitterion + hydrogen sulfide  (intracellular)
   Genes: MYCMA_0208 or MYCMA_0230 or MYCMA_0678 or MYCMA_0803

10. O3-Acetyl-L-serine acetate-lyase (adding hydrogen sulfide), EC 2.5.1.47, 2.5.1.48
   H(+) + S-sulfo-L-cysteine + acetate <-> trioxidosulfanidosulfate(1-) + O-acetyl-L-serine zwitterion  (intracellular)
   Genes: MYCMA_0803

11. 3-Mercaptopyruvate:cyanide sulfurtransferase, EC 2.8.1.2
   pyruvate + trioxidosulfanidosulfate(1-) <-> 3-mercaptopyruvate + HSO(3)(-)  (intracellular)
   Genes: MYCMA_0042 or MYCMA_0390 or MYCMA_1999

12. O-acetyl-L-homoserine acetate-lyase (L-homocysteine forming), EC 2.5.1.49
   H(+) + thioredoxin + trioxidosulfanidosulfate(1-) + O-acetyl-L-homoserine zwitterion <-> homocysteine zwitterion + thioredoxin disulfide + acetate + HSO(3)(-)  (intracellular)
   Genes: MYCMA_2027

13. Trimethylaminoacetate:L-homosysteine S-methyltransferase, EC 2.1.1.5
   homocysteine zwitterion + betaine <-> N,N-dimethylglycine zwitterion + L-methionine zwitterion  (intracellular)
   Genes: MYCMA_1116 or MYCMA_2553

14. ATP:L-aspartate 4-phosphotransferase, EC 2.7.2.4
   ATP + L-aspartate(1-) <-> 4-phosphonato-L-aspartic acid(2-) + ADP  (intracellular)
   Genes: MYCMA_0177

15. L-Aspartate-4-semialdehyde:NADP+ oxidoreductase (phosphorylating), EC 1.2.1.11
   H(+) + 4-phosphonato-L-aspartic acid(2-) + NADPH <-> L-aspartate 4-semialdehyde + NADP(+) + phosphate  (intracellular)
   Genes: MYCMA_0179

16. L-Homoserine:NAD+ oxidoreductase, EC 1.1.1.3
   H(+) + NADH(2-) + L-aspartate 4-semialdehyde <-> L-homoserine zwitterion + NAD(+)  (intracellular)
   Genes: MYCMA_0765

17. L-homoserine:NADP+ oxidoreductase, EC 1.1.1.3
   H(+) + L-aspartate 4-semialdehyde + NADPH <-> L-homoserine zwitterion + NADP(+)  (intracellular)
   Genes: MYCMA_0765

18. Acetyl-CoA:L-homoserine O-acetyltransferase, EC 2.3.1.31
   CoA + O-acetyl-L-homoserine zwitterion <-> acetyl-CoA(4-) + L-homoserine zwitterion  (intracellular)
   Genes: MYCMA_2028

19. S-methyl-5'-thioadenosine:phosphate S-methyl-5-thio-alpha-D-ribosyl-transferase, EC 2.4.2.28
   adenine + S-methyl-5-thio-alpha-D-ribose 1-phosphate(2-) <-> 5'-S-methyl-5'-thioadenosine + phosphate  (intracellular)
   Genes: MYCMA_2200

Genes: MYCMA_0636, MYCMA_0177, MYCMA_0179, MYCMA_0765, MYCMA_2362, MYCMA_2200, MYCMA_1116, MYCMA_2553, MYCMA_1551, MYCMA_1973, MYCMA_0208, MYCMA_0230, MYCMA_0678, MYCMA_0803, MYCMA_0042, MYCMA_0390, MYCMA_1999, MYCMA_2028, MYCMA_2027

Subsystem: Cysteine and methionine metabolism